A KEGG organism pathway
Organism: Streptomyces malaysiensis HNM0141 (Prokaryotes > Bacteria > Actinomycetota > Streptomyces) (part 8 of 10)
The steps and any description are KEGG's general ones. This genome's genes are matched to them by orthology.

## Further reactions
* alpha-D-Glucose <=> D-Fructose (R00878, EC 5.3.1.5). Catalysed by xylose isomerase: xylA (I1A49_40980).
* D-Fructose <=> D-Fructose 6-phosphate. ATP + D-Fructose <=> ADP + D-Fructose 6-phosphate (R00760, EC 2.7.1.4). Catalysed by fructokinase: I1A49_12635.
* D-Fructose 1-phosphate <=> Glycerone phosphate. D-Fructose 1-phosphate <=> Glycerone phosphate + D-Glyceraldehyde (R02568, EC 4.1.2.13). Catalysed by fructose-bisphosphate aldolase, class II: fbaA, I1A49_39660.
* D-Fructose 1-phosphate <=> D-Fructose 1,6-bisphosphate. ATP + D-Fructose 1-phosphate <=> ADP + D-Fructose 1,6-bisphosphate (R13203, EC 2.7.1.56). Catalysed by 1-phosphofructokinase: pfkB (I1A49_27445).
* D-Fructose <=> D-Fructose 1-phosphate. Protein N(pi)-phospho-L-histidine + D-Fructose <=> Protein histidine + D-Fructose 1-phosphate (R03232, EC 2.7.1.202). Catalysed by fructose PTS system EIIBC or EIIC component: I1A49_27450.
* alpha-D-Glucose <=> beta-D-Glucose (R01602, EC 5.1.3.3). Catalysed by aldose 1-epimerase: I1A49_15075, I1A49_24520.
* beta-D-Glucose <=> beta-D-Glucose 6-phosphate. ATP + beta-D-Glucose <=> ADP + beta-D-Glucose 6-phosphate (R01600, EC 2.7.1.2). Catalysed by glucokinase: I1A49_07530, I1A49_13465, I1A49_21130, I1A49_28855, I1A49_34110.
* beta-D-Glucose <=> beta-D-Glucose 6-phosphate. Polyphosphate + beta-D-Glucose <=> Polyphosphate + beta-D-Glucose 6-phosphate (R02187, EC 2.7.1.63). Catalysed by polyphosphate glucokinase: I1A49_28640.
* alpha-D-Glucose 6-phosphate <=> alpha-D-Glucose. Protein N(pi)-phospho-L-histidine + D-Glucose <=> Protein histidine + alpha-D-Glucose 6-phosphate (R02738, EC 2.7.1.199). Catalysed by sugar PTS system EIIA component: I1A49_06920.
* CTP <=> CMP. CTP + H2O <=> CMP + Diphosphate (R00515, EC 3.6.1.-). Catalysed by nucleoside triphosphate pyrophosphatase: maf (I1A49_19965).
* CMP <=> Cytidine. CMP + H2O <=> Cytidine + Orthophosphate (R00511, EC 3.1.3.5). Catalysed by 5'-nucleotidase: I1A49_21475; 5'-nucleotidase: I1A49_18645.
* Cytidine <=> Uridine. Cytidine + H2O <=> Uridine + Ammonia (R01878, EC 3.5.4.5). Catalysed by cytidine deaminase: I1A49_20115.
* Uracil <=> Pseudouridine 5'-phosphate. Uracil + D-Ribose 5-phosphate <=> Pseudouridine 5'-phosphate + H2O (R01055, EC 4.2.1.70). Catalysed by pseudouridylate synthase: I1A49_40005.
* CMP <=> Cytidine. ATP + Cytidine <=> ADP + CMP (R00513, EC 2.7.1.48). Catalysed by uridine kinase: I1A49_20050.
* CMP <=> Cytidine. UTP + Cytidine <=> UDP + CMP (R00516). Catalysed by uridine kinase: I1A49_20050.
* CMP <=> Cytidine. GTP + Cytidine <=> GDP + CMP (R00517, EC 2.7.1.48). Catalysed by uridine kinase: I1A49_20050.
* CMP <=> Cytidine. dATP + Cytidine <=> dADP + CMP (R01548). Catalysed by uridine kinase: I1A49_20050.
* CMP <=> Cytidine. dGTP + Cytidine <=> dGDP + CMP (R02091). Catalysed by uridine kinase: I1A49_20050.
* CMP <=> Cytidine. dCTP + Cytidine <=> dCDP + CMP (R02371). Catalysed by uridine kinase: I1A49_20050.
* CMP <=> Cytidine. dUTP + Cytidine <=> dUDP + CMP (R02372). Catalysed by uridine kinase: I1A49_20050.
* CDP <=> CMP. ATP + CMP <=> ADP + CDP (R00512, EC 2.7.4.25). Catalysed by CMP/dCMP kinase: I1A49_11720.
* dCTP <=> dUTP. dCTP + H2O <=> dUTP + Ammonia (R02325, EC 3.5.4.13). Catalysed by dCTP deaminase: I1A49_24355.
* Cadaverine <=> 5-Aminopentanal. Cadaverine + H2O + Oxygen <=> 5-Aminopentanal + Ammonia + Hydrogen peroxide (R06740, EC 1.4.3.21). Catalysed by primary-amine oxidase: I1A49_04785, I1A49_33515.
* L-Serine <=> D-Serine (R00589, EC 5.1.1.10). Catalysed by amino-acid racemase: I1A49_00080.
* L-Serine <=> Dehydroalanine. L-Serine <=> Dehydroalanine + H2O (R00590, EC 4.3.1.17). Catalysed by L-serine dehydratase: I1A49_30855.
* L-Serine <=> L-Cysteine. L-Serine + Hydrogen sulfide <=> L-Cysteine + H2O (R00891, EC 4.2.1.22). Catalysed by cystathionine beta-synthase: I1A49_19750.
* L-Serine <=> 5,10-Methylenetetrahydromethanopterin. L-Serine + 5,6,7,8-Tetrahydromethanopterin <=> 5,10-Methylenetetrahydromethanopterin + Glycine + H2O (R09099, EC 2.1.2.1). Catalysed by glycine hydroxymethyltransferase: I1A49_03410, I1A49_20370, I1A49_30215, I1A49_30860.
* D-Glycerate <=> 2-Hydroxy-3-oxopropanoate. D-Glycerate + NAD+ <=> 2-Hydroxy-3-oxopropanoate + NADH + H+ (R01745, EC 1.1.1.60). Catalysed by 2-hydroxy-3-oxopropionate reductase: I1A49_01070.
* D-Glycerate <=> 2-Hydroxy-3-oxopropanoate. D-Glycerate + NADP+ <=> 2-Hydroxy-3-oxopropanoate + NADPH + H+ (R01747, EC 1.1.1.60). Catalysed by 2-hydroxy-3-oxopropionate reductase: I1A49_01070.
* Chitin <=> N-Acetyl-D-glucosamine. Chitin + H2O <=> N-Acetyl-D-glucosamine + Chitin (R01206, EC 3.2.1.14). Catalysed by chitinase: I1A49_08570, I1A49_28390, I1A49_30600, I1A49_37070.
* Chitosan <=> D-Glucosaminide. Chitosan + H2O <=> D-Glucosaminide + Chitosan (R02833, EC 3.2.1.132). Catalysed by chitosanase: I1A49_35685.
* Chitin <=> Chitobiose. Chitin + H2O <=> Chitobiose + Chitin (R02334, EC 3.2.1.14). Catalysed by chitinase: I1A49_08570, I1A49_28390, I1A49_30600, I1A49_37070.
* Chitobiose <=> N-Acetyl-D-glucosamine. Chitobiose + H2O <=> 2 N-Acetyl-D-glucosamine (R00022, EC 3.2.1.52). Catalysed by beta-N-acetylhexosaminidase: I1A49_10465, I1A49_17845, I1A49_29700; hexosaminidase: I1A49_17965, I1A49_18995, I1A49_20285.
* Uroporphyrinogen I <=> Coproporphyrinogen I. Uroporphyrinogen I <=> Coproporphyrinogen I + 4 CO2 (R04972, EC 4.1.1.37). Catalysed by uroporphyrinogen decarboxylase: hemE.
* Heme <=> Heme O. Heme + H2O + trans,trans-Farnesyl diphosphate <=> Heme O + Diphosphate (R07411, EC 2.5.1.141). Catalysed by heme o synthase: I1A49_00285, I1A49_12535.
* Heme O <=> Heme A. Heme O + H2O + 2 Acceptor <=> Heme A + 2 Reduced acceptor (R07412, EC 1.17.99.9). Catalysed by heme a synthase: I1A49_12520.
* Heme <=> Biliverdin. Heme + 6 Reduced ferredoxin + 3 Oxygen + 6 H+ <=> Biliverdin + Fe2+ + CO + 6 Oxidized ferredoxin + 3 H2O (R11579, EC 1.14.15.20). Catalysed by heme oxygenase (biliverdin-producing, ferredoxin): I1A49_14080.
* Hydroxyproline <=> L-1-Pyrroline-3-hydroxy-5-carboxylate. Hydroxyproline + NAD+ <=> L-1-Pyrroline-3-hydroxy-5-carboxylate + NADH + H+ (R03291, EC 1.5.1.2). Catalysed by pyrroline-5-carboxylate reductase: proC.
* Hydroxyproline <=> L-1-Pyrroline-3-hydroxy-5-carboxylate. Hydroxyproline + NADP+ <=> L-1-Pyrroline-3-hydroxy-5-carboxylate + NADPH + H+ (R03293, EC 1.5.1.2). Catalysed by pyrroline-5-carboxylate reductase: proC.
* L-Proline <=> D-Proline (R01255, EC 5.1.1.4). Catalysed by proline racemase: I1A49_43695, I1A49_46515.
* UMP <=> UTP. UTP + H2O <=> UMP + Diphosphate (R00662, EC 3.6.1.-). Catalysed by nucleoside triphosphate pyrophosphatase: maf.
* UMP <=> Uridine. UMP + H2O <=> Uridine + Orthophosphate (R00963, EC 3.1.3.5). Catalysed by 5'-nucleotidase: I1A49_21475; 5'-nucleotidase: I1A49_18645.
* UMP <=> Uracil. UMP + Diphosphate <=> Uracil + 5-Phospho-alpha-D-ribose 1-diphosphate (R00966, EC 2.4.2.9). Catalysed by uracil phosphoribosyltransferase: upp (I1A49_22500); pyrimidine operon attenuation protein / uracil phosphoribosyltransferase: pyrR (I1A49_36460).
* UMP <=> Uridine. UTP + Uridine <=> UDP + UMP (R00967). Catalysed by uridine kinase: I1A49_20050.
* UMP <=> Uridine. GTP + Uridine <=> GDP + UMP (R00968, EC 2.7.1.48). Catalysed by uridine kinase: I1A49_20050.
* UMP <=> Uridine. ITP + Uridine <=> IDP + UMP (R00970). Catalysed by uridine kinase: I1A49_20050.
* UMP <=> Uridine. dGTP + Uridine <=> dGDP + UMP (R01880). Catalysed by uridine kinase: I1A49_20050.
* UMP <=> Uridine. dTTP + Uridine <=> dTDP + UMP (R02097). Catalysed by uridine kinase: I1A49_20050.
* UMP <=> Uridine. dCTP + Uridine <=> dCDP + UMP (R02327). Catalysed by uridine kinase: I1A49_20050.
* UMP <=> Uridine. dUTP + Uridine <=> dUDP + UMP (R02332). Catalysed by uridine kinase: I1A49_20050.
* Riboflavin <=> FMN. FMN + H2O <=> Riboflavin + Orthophosphate (R00548, EC 3.1.3.102). Catalysed by FMN hydrolase / 5-amino-6-(5-phospho-D-ribitylamino)uracil phosphatase: I1A49_37745.
* Thiamin diphosphate <=> Thiamin monophosphate. Thiamin diphosphate + H2O <=> Thiamin monophosphate + Orthophosphate (R00615, EC 3.6.1.-). Catalysed by ribosome biogenesis GTPase / thiamine phosphate phosphatase: rsgA.
* Thiamin diphosphate <=> Thiamin triphosphate. Thiamin diphosphate + ADP <=> Thiamin triphosphate + AMP (R11319, EC 2.7.4.3). Catalysed by adenylate kinase: I1A49_26410.
* 1-Phosphatidyl-D-myo-inositol <=> Inositol 1-phosphate. 1-Phosphatidyl-D-myo-inositol + H2O <=> Inositol 1-phosphate + 1,2-Diacyl-sn-glycerol (R03332, EC 3.1.4.3, 4.6.1.13). Catalysed by phospholipase C: I1A49_04045, I1A49_18320, I1A49_45015, I1A49_45020; 1-phosphatidylinositol phosphodiesterase: I1A49_33940.
* Inositol 1-phosphate <=> myo-Inositol. Inositol 1-phosphate + H2O <=> myo-Inositol + Orthophosphate (R01185, EC 3.1.3.25). Catalysed by myo-inositol-1(or 4)-monophosphatase: I1A49_03285, I1A49_06405, I1A49_28825, I1A49_32530.
* myo-Inositol <=> 2,4,6/3,5-Pentahydroxycyclohexanone. myo-Inositol + NAD+ <=> 2,4,6/3,5-Pentahydroxycyclohexanone + NADH + H+ (R01183, EC 1.1.1.18). Catalysed by myo-inositol 2-dehydrogenase / D-chiro-inositol 1-dehydrogenase: I1A49_05495, I1A49_17660, I1A49_41370.
* 2,4,6/3,5-Pentahydroxycyclohexanone <=> 3D-3,5/4-Trihydroxycyclohexane-1,2-dione. 2,4,6/3,5-Pentahydroxycyclohexanone <=> 3D-3,5/4-Trihydroxycyclohexane-1,2-dione + H2O (R02782, EC 4.2.1.44). Catalysed by inosose dehydratase: I1A49_17655.
* 3D-3,5/4-Trihydroxycyclohexane-1,2-dione <=> 5-Deoxy-D-glucuronate. 3D-3,5/4-Trihydroxycyclohexane-1,2-dione + H2O <=> 5-Deoxy-D-glucuronate (R08603, EC 3.7.1.22). Catalysed by 3D-(3,5/4)-trihydroxycyclohexane-1,2-dione acylhydrolase (decyclizing): iolD (I1A49_17620).
* 5-Deoxy-D-glucuronate <=> 2-Deoxy-5-keto-D-gluconic acid (R08503, EC 5.3.1.30). Catalysed by 5-deoxy-glucuronate isomerase: iolB (I1A49_17625).
* 1-Phosphatidyl-D-myo-inositol <=> Phosphatidyl-myo-inositol monomannoside. GDP-D-mannose + 1-Phosphatidyl-D-myo-inositol <=> GDP + Phosphatidyl-myo-inositol monomannoside (R12038, EC 2.4.1.345). Catalysed by phosphatidyl-myo-inositol alpha-mannosyltransferase: I1A49_36265.
* Menaquinone <=> Menaquinol. Menaquinone + H+ + NADH <=> Menaquinol + NAD+ (R02964, EC 1.6.5.2). Catalysed by NAD(P)H dehydrogenase (quinone): I1A49_25195, I1A49_45200; NAD(P)H dehydrogenase (quinone): I1A49_02545, I1A49_15085, I1A49_26010, I1A49_34305.
* 4-Hydroxybenzaldehyde <=> 4-Cresol. 4-Cresol + 4 Oxidized azurin + H2O <=> 4-Hydroxybenzaldehyde + 4 Reduced azurin + 4 H+ (R02675, EC 1.17.9.1). Catalysed by 4-cresol dehydrogenase (hydroxylating) flavoprotein subunit: I1A49_44795.
* 3,4-Dihydroxybenzoate <=> 4-Carboxy-2-hydroxymuconate semialdehyde. 3,4-Dihydroxybenzoate + Oxygen <=> 4-Carboxy-2-hydroxymuconate semialdehyde (R01632, EC 1.13.11.8). Catalysed by protocatechuate 4,5-dioxygenase, alpha chain: I1A49_02895; protocatechuate 4,5-dioxygenase, beta chain: I1A49_02890.
* 4-Hydroxybenzoate <=> 3,4-Dihydroxybenzoate. 4-Hydroxybenzoate + Oxygen + NADPH + H+ <=> 3,4-Dihydroxybenzoate + NADP+ + H2O (R01298, EC 1.14.13.2). Catalysed by p-hydroxybenzoate 3-monooxygenase: I1A49_11245, I1A49_33325, I1A49_43185.
* 2-Polyprenyl-6-methoxy-1,4-benzoquinone <=> 2-Polyprenyl-3-methyl-6-methoxy-1,4-benzoquinone. 2-Polyprenyl-6-methoxy-1,4-benzoquinone + S-Adenosyl-L-methionine <=> 2-Polyprenyl-3-methyl-6-methoxy-1,4-benzoquinone + S-Adenosyl-L-homocysteine (R08774). Catalysed by demethylmenaquinone methyltransferase / 2-methoxy-6-polyprenyl-1,4-benzoquinol methylase: I1A49_25865.
* Links Ubiquinol and Ubiquinone. 2 Ubiquinol + Oxygen + 4 H+ <=> 2 Ubiquinone + 2 H2O + 4 H+ (R11325, EC 7.1.1.7). Catalysed by cytochrome bd ubiquinol oxidase subunit I: I1A49_05535, I1A49_23135; cytochrome bd ubiquinol oxidase subunit II: I1A49_05540, cydB (I1A49_23130).
* L-Homocysteine <=> L-Methionine. S-Methyl-L-methionine + L-Homocysteine <=> 2 L-Methionine (R11063, EC 2.1.1.10). Catalysed by homocysteine S-methyltransferase: mmuM (I1A49_32940).
* meso-2,6-Diaminoheptanedioate <=> UDP-N-acetylmuramoyl-L-alanyl-gamma-D-glutamyl-meso-2,6-diaminopimelate. ATP + UDP-N-acetylmuramoyl-L-alanyl-D-glutamate + meso-2,6-Diaminoheptanedioate <=> ADP + Orthophosphate + UDP-N-acetylmuramoyl-L-alanyl-gamma-D-glutamyl-meso-2,6-diaminopimelate (R02788, EC 6.3.2.13). Catalysed by UDP-N-acetylmuramoyl-L-alanyl-D-glutamate--2,6-diaminopimelate ligase: I1A49_13255.
* UDP-N-acetylmuramoyl-L-alanyl-gamma-D-glutamyl-meso-2,6-diaminopimelate <=> UDP-N-acetylmuramoyl-L-alanyl-D-glutamyl-6-carboxy-L-lysyl-D-alanyl-D-alanine. ATP + UDP-N-acetylmuramoyl-L-alanyl-gamma-D-glutamyl-meso-2,6-diaminopimelate + D-Alanyl-D-alanine <=> ADP + Orthophosphate + UDP-N-acetylmuramoyl-L-alanyl-D-glutamyl-6-carboxy-L-lysyl-D-alanyl-D-alanine (R04617, EC 6.3.2.10). Catalysed by UDP-N-acetylmuramoyl-tripeptide--D-alanyl-D-alanine ligase: I1A49_13250.
* UDP-N-acetylmuramoyl-L-alanyl-D-glutamyl-6-carboxy-L-lysyl-D-alanyl-D-alanine <=> Undecaprenyl-diphospho-N-acetylmuramoyl-L-alanyl-D-glutamyl-meso-2,6-diaminopimeloyl-D-alanyl-D-alanine. UDP-N-acetylmuramoyl-L-alanyl-D-glutamyl-6-carboxy-L-lysyl-D-alanyl-D-alanine + di-trans,poly-cis-Undecaprenyl phosphate <=> UMP + Undecaprenyl-diphospho-N-acetylmuramoyl-L-alanyl-D-glutamyl-meso-2,6-diaminopimeloyl-D-alanyl-D-alanine (R05630, EC 2.7.8.13). Catalysed by phospho-N-acetylmuramoyl-pentapeptide-transferase: I1A49_13245.
* Undecaprenyl-diphospho-N-acetylmuramoyl-L-alanyl-D-glutamyl-meso-2,6-diaminopimeloyl-D-alanyl-D-alanine <=> Undecaprenyl-diphospho-N-acetylmuramoyl-(N-acetylglucosamine)-L-alanyl-D-glutamyl-meso-2,6-diaminopimeloyl-D-alanyl-D-alanine. Undecaprenyl-diphospho-N-acetylmuramoyl-L-alanyl-D-glutamyl-meso-2,6-diaminopimeloyl-D-alanyl-D-alanine + UDP-N-acetyl-alpha-D-glucosamine <=> Undecaprenyl-diphospho-N-acetylmuramoyl-(N-acetylglucosamine)-L-alanyl-D-glutamyl-meso-2,6-diaminopimeloyl-D-alanyl-D-alanine + UDP (R05032, EC 2.4.1.227). Catalysed by UDP-N-acetylglucosamine--N-acetylmuramyl-(pentapeptide) pyrophosphoryl-undecaprenol N-acetylglucosamine transferase: murG (I1A49_13230).
* Sucrose <=> D-Glucose + D-Fructose. Sucrose + H2O <=> D-Fructose + D-Glucose (R00801, EC 3.2.1.20, 3.2.1.26). Catalysed by alpha-glucosidase: I1A49_06195, I1A49_06945, I1A49_09790, I1A49_13900; beta-fructofuranosidase: I1A49_46910, I1A49_46940.
* alpha,alpha-Trehalose <=> D-Glucose. alpha,alpha-Trehalose + H2O <=> 2 D-Glucose (R00010, EC 3.2.1.28). Catalysed by alpha,alpha-trehalase: I1A49_01105.
* alpha,alpha-Trehalose <=> D-Glucose. alpha,alpha-Trehalose + Orthophosphate <=> D-Glucose + beta-D-Glucose 1-phosphate (R02727, EC 2.4.1.64). Catalysed by alpha,alpha-trehalose phosphorylase: I1A49_35055, I1A49_41790.
* UDP-glucose <=> alpha,alpha'-Trehalose 6-phosphate. UDP-glucose + alpha-D-Glucose 6-phosphate <=> UDP + alpha,alpha'-Trehalose 6-phosphate (R02737, EC 2.4.1.15). Catalysed by trehalose 6-phosphate synthase: I1A49_21110.
* alpha,alpha'-Trehalose 6-phosphate <=> alpha,alpha-Trehalose. alpha,alpha'-Trehalose 6-phosphate + H2O <=> alpha,alpha-Trehalose + Orthophosphate (R02778, EC 3.1.3.12). Catalysed by trehalose 6-phosphate phosphatase: otsB (I1A49_21115).
* Cellulose <=> Cellobiose. Cellulose + H2O <=> Cellulose + Cellobiose (R02886, EC 3.2.1.91). Catalysed by cellulose 1,4-beta-cellobiosidase: I1A49_18145.
* Cellobiose <=> D-Glucose. Cellobiose + H2O <=> 2 D-Glucose (R00306, EC 3.2.1.21). Catalysed by beta-glucosidase: I1A49_01825, I1A49_04955, I1A49_37370, I1A49_39795; beta-glucosidase: I1A49_18170, I1A49_39720.
* Cellulose <=> Cellodextrin. Cellulose + H2O <=> Cellulose + Cellodextrin (R11307, EC 3.2.1.4). Catalysed by endoglucanase: I1A49_01005, I1A49_06210, I1A49_11085, I1A49_18140, I1A49_21830, I1A49_21840, I1A49_31110, I1A49_33935, I1A49_37375, I1A49_38960.
* Cellodextrin <=> Cellobiose. Cellodextrin + (n-2) H2O <=> (n-2) D-Glucose + Cellobiose (R02887, EC 3.2.1.21). Catalysed by beta-glucosidase: I1A49_01825, I1A49_04955, I1A49_37370, I1A49_39795; beta-glucosidase: I1A49_18170, I1A49_39720.
* Cellodextrin <=> Cellobiose (R11308, EC 3.2.1.4, 3.2.1.91). Catalysed by endoglucanase: I1A49_01005, I1A49_06210, I1A49_11085, I1A49_18140, I1A49_21830, I1A49_21840, I1A49_31110, I1A49_33935, I1A49_37375, I1A49_38960; cellulose 1,4-beta-cellobiosidase: I1A49_18145.
* beta-D-Glucoside <=> D-Glucose. beta-D-Glucoside + H2O <=> D-Glucose + ROH (R03527, EC 3.2.1.21). Catalysed by beta-glucosidase: I1A49_01825, I1A49_04955, I1A49_37370, I1A49_39795; beta-glucosidase: I1A49_18170, I1A49_39720.
* D-Glucuronolactone <=> D-Glucarate. D-Glucuronolactone + NAD+ + 2 H2O <=> D-Glucarate + NADH + H+ (R02957, EC 1.2.1.3). Catalysed by aldehyde dehydrogenase (NAD+): I1A49_14490, I1A49_20025, I1A49_21770, I1A49_43255.
* D-Glucarate <=> 5-Dehydro-4-deoxy-D-glucarate. D-Glucarate <=> 5-Dehydro-4-deoxy-D-glucarate + H2O (R02752, EC 4.2.1.40). Catalysed by glucarate dehydratase: gudD (I1A49_04680), I1A49_06215, I1A49_42395.
* 5-Dehydro-4-deoxy-D-glucarate <=> 2,5-Dioxopentanoate. 5-Dehydro-4-deoxy-D-glucarate <=> 2,5-Dioxopentanoate + H2O + CO2 (R02279, EC 4.2.1.41). Catalysed by 5-dehydro-4-deoxyglucarate dehydratase: I1A49_12385, kdgD (I1A49_43835).
* 5-Dehydro-4-deoxy-D-glucarate <=> 2-Hydroxy-3-oxopropanoate. 5-Dehydro-4-deoxy-D-glucarate <=> Pyruvate + 2-Hydroxy-3-oxopropanoate (R02754, EC 4.1.2.20). Catalysed by 2-dehydro-3-deoxyglucarate aldolase: I1A49_43095.
* D-Glucarate <=> 2-Dehydro-3-deoxy-D-glucarate. D-Glucarate <=> 2-Dehydro-3-deoxy-D-glucarate + H2O (R08056, EC 4.2.1.40). Catalysed by glucarate dehydratase: gudD, I1A49_06215, I1A49_42395.
* L-Xylulose <=> L-Xylulose 1-phosphate. ATP + L-Xylulose <=> ADP + L-Xylulose 1-phosphate (R01902, EC 2.7.1.5). Catalysed by rhamnulokinase: I1A49_37210.
* L-Arabinose <=> L-Ribulose (R01761, EC 5.3.1.4). Catalysed by L-arabinose isomerase: I1A49_43290.
* O-Succinyl-L-homoserine <=> 2-Oxobutanoate. O-Succinyl-L-homoserine + H2O <=> 2-Oxobutanoate + Succinate + Ammonia (R00999, EC 2.5.1.48). Catalysed by cystathionine gamma-synthase: I1A49_28160.
* O-Succinyl-L-homoserine <=> L-Homocysteine. O-Succinyl-L-homoserine + Hydrogen sulfide <=> L-Homocysteine + Succinate (R01288, EC 2.5.1.48). Catalysed by cystathionine gamma-synthase: I1A49_28160.
* Indole-3-acetaldehyde <=> Indole-3-acetate. Indole-3-acetaldehyde + NAD+ + H2O <=> Indole-3-acetate + NADH + H+ (R02678, EC 1.2.1.3). Catalysed by aldehyde dehydrogenase (NAD+): I1A49_14490, I1A49_20025, I1A49_21770, I1A49_43255.
* (Indol-3-yl)acetamide <=> Indole-3-acetate. (Indol-3-yl)acetamide + H2O <=> Indole-3-acetate + Ammonia (R03096, EC 3.5.1.4). Catalysed by amidase: I1A49_01980, I1A49_09000, I1A49_20240, I1A49_22450, I1A49_43165, I1A49_44970.
* (Indol-3-yl)acetamide <=> 3-Indoleacetonitrile. (Indol-3-yl)acetamide <=> 3-Indoleacetonitrile + H2O (R04020, EC 4.2.1.84). Catalysed by nitrile hydratase subunit alpha: nthA (I1A49_03345); nitrile hydratase subunit beta: nthB (I1A49_03350).
* 3-Indoleacetonitrile <=> Indole-3-acetate. 3-Indoleacetonitrile + 2 H2O <=> Indole-3-acetate + Ammonia (R03093, EC 3.5.5.1). Catalysed by nitrilase: I1A49_45110.
* Phenylacetyl-CoA <=> Phenylacetic acid. Phenylacetyl-CoA + H2O <=> Phenylacetic acid + CoA (R09840, EC 3.1.2.-). Catalysed by acyl-CoA thioesterase: paaI (I1A49_42190).
* L-Formylkynurenine <=> Formylanthranilate. L-Formylkynurenine + H2O <=> Formylanthranilate + L-Alanine (R03936, EC 3.7.1.3). Catalysed by kynureninase: kynU.
* Anthranilate <=> L-Kynurenine. L-Kynurenine + H2O <=> Anthranilate + L-Alanine (R00987, EC 3.7.1.3). Catalysed by kynureninase: kynU.
* 2-Aminophenol <=> 2-Aminophenoxazin-3-one. 4 2-Aminophenol + 3 Oxygen <=> 2 2-Aminophenoxazin-3-one + 6 H2O (R00074, EC 1.10.3.4). Catalysed by o-aminophenol oxidase: I1A49_44770.
* 3-Hydroxyanthranilate <=> Cinnavalininate. 2 3-Hydroxyanthranilate + 4 Oxygen <=> Cinnavalininate + 2 Superoxide + 2 Hydrogen peroxide + 2 H+ (R02670, EC 1.11.1.21, 1.11.1.6). Catalysed by catalase: I1A49_03505, I1A49_29505, I1A49_34475; catalase-peroxidase: katG.
* Nicotinate D-ribonucleotide <=> Nicotinate. Nicotinate D-ribonucleotide + Diphosphate + ADP + Orthophosphate <=> Nicotinate + 5-Phospho-alpha-D-ribose 1-diphosphate + ATP + H2O + H+ (R01724, EC 6.3.4.21). Catalysed by nicotinate phosphoribosyltransferase: I1A49_18825, I1A49_38595.
* Nicotinate <=> Nicotinamide. Nicotinamide + H2O <=> Nicotinate + Ammonia (R01268, EC 3.5.1.19). Catalysed by nicotinamidase/pyrazinamidase: I1A49_18830.
* Nicotinate D-ribonucleotide <=> Deamino-NAD+. Deamino-NAD+ + H2O <=> AMP + Nicotinate D-ribonucleotide (R03004, EC 3.6.1.22). Catalysed by NAD+ diphosphatase: nudC (I1A49_29385).
* Nicotinate D-ribonucleotide <=> Nicotinate D-ribonucleoside. Nicotinate D-ribonucleotide + H2O <=> Nicotinate D-ribonucleoside + Orthophosphate (R03346, EC 3.1.3.5). Catalysed by 5'-nucleotidase: I1A49_21475; 5'-nucleotidase: I1A49_18645.
* Nicotinate D-ribonucleoside <=> Nicotinate. Nicotinate D-ribonucleoside + Orthophosphate <=> Nicotinate + alpha-D-Ribose 1-phosphate + H+ (R02295, EC 2.4.2.1). Catalysed by purine-nucleoside phosphorylase: I1A49_20005.
* NAD+ <=> NADP+. ATP + NAD+ <=> ADP + NADP+ (R00104, EC 2.7.1.23). Catalysed by NAD+ kinase: I1A49_04360, I1A49_11805.
* NAD+ <=> NADP+. NADPH + NAD+ <=> NADP+ + NADH (R00112, EC 1.6.1.1). Catalysed by NAD(P) transhydrogenase: sthA (I1A49_39865).
* NAD+ <=> Nicotinamide. NAD+ + Histone N6-acetyl-L-lysine + H2O <=> Nicotinamide + Histone-L-lysine + O-Acetyl-ADP-ribose + H+ (R10633, EC 2.3.1.286). Catalysed by NAD-dependent protein deacetylase/lipoamidase: I1A49_34295.
* NAD+ <=> Nicotinamide. NAD+ + Protein N6-acetyl-L-lysine + H2O <=> Nicotinamide + Protein lysine + O-Acetyl-ADP-ribose + H+ (R10634, EC 2.3.1.286). Catalysed by NAD-dependent protein deacetylase/lipoamidase: I1A49_34295.
* dGDP <=> dGTP. dGTP + Pyruvate <=> dGDP + Phosphoenolpyruvate (R01858, EC 2.7.1.40). Catalysed by pyruvate kinase: pyk.
* dGDP <=> dGMP. ATP + dGMP <=> ADP + dGDP (R02090, EC 2.7.4.8). Catalysed by guanylate kinase: gmk.
* dCDP <=> dCMP. ATP + dCMP <=> ADP + dCDP (R01665, EC 2.7.4.25). Catalysed by CMP/dCMP kinase: I1A49_11720.
* Links Enzyme N6-(lipoyl)lysine + 4-Methyl-2-oxopentanoate and [Dihydrolipoyllysine-residue (2-methylpropanoyl)transferase] S-(3-methylbutanoyl)dihydrolipoyllysine. 4-Methyl-2-oxopentanoate + Enzyme N6-(lipoyl)lysine <=> [Dihydrolipoyllysine-residue (2-methylpropanoyl)transferase] S-(3-methylbutanoyl)dihydrolipoyllysine + CO2 (R01702, EC 1.2.4.4). Catalysed by 2-oxoisovalerate dehydrogenase E1 component subunit alpha: pdhA; 2-oxoisovalerate dehydrogenase E1 component subunit beta: I1A49_23690, I1A49_23755.
* 1,4-beta-D-Mannan <=> D-Mannose. 1,4-beta-D-Mannan + (n-1) H2O <=> n D-Mannose (R01332, EC 3.2.1.78). Catalysed by mannan endo-1,4-beta-mannosidase: I1A49_06385.
* L-Alanine <=> Pyruvate. L-Alanine + NAD+ + H2O <=> Pyruvate + Ammonia + NADH + H+ (R00396, EC 1.4.1.1). Catalysed by alanine dehydrogenase: ald (I1A49_11760).
* L-Alanine <=> D-Alanine (R00401, EC 5.1.1.1). Catalysed by alanine racemase: alr (I1A49_26555).
* Formate <=> CO2. Formate + NAD+ <=> H+ + CO2 + NADH (R00519, EC 1.17.1.9). Catalysed by formate dehydrogenase: I1A49_08350; formate dehydrogenase major subunit: I1A49_40555; formate dehydrogenase iron-sulfur subunit: I1A49_40550; formate dehydrogenase subunit gamma: I1A49_11090.
* Formyl-CoA + Oxalate <=> Oxalyl-CoA + Formate. Formyl-CoA + Oxalate <=> Formate + Oxalyl-CoA (R07290, EC 2.8.3.16). Catalysed by formyl-CoA transferase: frc (I1A49_34900).
* Formate <=> Oxalate. Oxalate <=> Formate + CO2 (R00522, EC 4.1.1.2). Catalysed by oxalate decarboxylase: I1A49_01615.
* L-Citrulline <=> L-Arginine. L-Arginine + H2O <=> L-Citrulline + Ammonia (R00552, EC 3.5.3.6). Catalysed by arginine deiminase: I1A49_32970.
* 4-Guanidinobutanamide <=> 4-Guanidinobutanoate. 4-Guanidinobutanamide + H2O <=> 4-Guanidinobutanoate + Ammonia (R03180, EC 3.5.1.4). Catalysed by amidase: I1A49_01980, I1A49_09000, I1A49_20240, I1A49_22450, I1A49_43165, I1A49_44970.
* 4-Guanidinobutanoate <=> 4-Aminobutanoate. L-Arginine + 4-Aminobutanoate <=> L-Ornithine + 4-Guanidinobutanoate (R01989, EC 2.1.4.1). Catalysed by glycine amidinotransferase: I1A49_42615, I1A49_42680.
* L-Arginine <=> D-Arginine (R00567, EC 5.1.1.10). Catalysed by amino-acid racemase: I1A49_00080.
* Indole <=> L-Tryptophan. L-Tryptophan + H2O <=> Indole + Pyruvate + Ammonia (R00673, EC 4.1.99.1). Catalysed by tryptophanase: I1A49_19875.
* Indole <=> L-Tryptophan. L-Serine + Indole <=> L-Tryptophan + H2O (R00674, EC 4.2.1.20). Catalysed by tryptophan synthase alpha chain: I1A49_12965; tryptophan synthase beta chain: trpB.
* 3-Dehydroshikimate <=> Shikimate. Shikimate + NAD+ <=> 3-Dehydroshikimate + NADH + H+ (R06847, EC 1.1.1.24). Catalysed by quinate/shikimate dehydrogenase (NAD+): I1A49_28550.
* Pyridoxal phosphate <=> Pyridoxamine phosphate. Pyridoxamine phosphate + H2O + Oxygen <=> Pyridoxal phosphate + Ammonia + Hydrogen peroxide (R00277, EC 1.4.3.5). Catalysed by pyridoxamine 5'-phosphate oxidase: pdxH, I1A49_26850.
* D-Glucono-1,5-lactone <=> beta-D-Glucose. beta-D-Glucose + NAD+ <=> D-Glucono-1,5-lactone + NADH + H+ (R01520, EC 1.1.1.47). Catalysed by glucose 1-dehydrogenase: I1A49_39780.
* D-Glucono-1,5-lactone <=> beta-D-Glucose. beta-D-Glucose + NADP+ <=> D-Glucono-1,5-lactone + NADPH + H+ (R01521, EC 1.1.1.47). Catalysed by glucose 1-dehydrogenase: I1A49_39780.
* D-Gluconic acid <=> 6-Phospho-D-gluconate. ATP + D-Gluconic acid <=> ADP + 6-Phospho-D-gluconate (R01737, EC 2.7.1.12). Catalysed by gluconokinase: I1A49_20210.
* 2-Dehydro-3-deoxy-D-gluconate <=> (4S)-4,6-Dihydroxy-2,5-dioxohexanoate. 2-Dehydro-3-deoxy-D-gluconate + NAD+ <=> (4S)-4,6-Dihydroxy-2,5-dioxohexanoate + NADH + H+ (R01542, EC 1.1.1.127). Catalysed by 2-dehydro-3-deoxy-D-gluconate 5-dehydrogenase: I1A49_43390.
* O-Phospho-L-serine <=> L-Cysteine. O-Phospho-L-serine + Hydrogen sulfide <=> L-Cysteine + Orthophosphate (R07274, EC 2.5.1.47). Catalysed by cysteine synthase: I1A49_07425, I1A49_41585.
* O-Phospho-L-serine <=> S-Sulfo-L-cysteine. O-Phospho-L-serine + Thiosulfate <=> S-Sulfo-L-cysteine + Orthophosphate (R12092, EC 2.8.5.1). Catalysed by S-sulfo-L-cysteine synthase (3-phospho-L-serine-dependent): I1A49_07750, I1A49_36915, I1A49_42710.
* Thiamine <=> 5-(2-Hydroxyethyl)-4-methylthiazole + 4-Amino-5-hydroxymethyl-2-methylpyrimidine. Thiamine + H2O <=> 4-Amino-5-hydroxymethyl-2-methylpyrimidine + 5-(2-Hydroxyethyl)-4-methylthiazole + H+ (R02133, EC 3.5.99.2). Catalysed by thiaminase (transcriptional activator TenA): I1A49_44140.
* 4-Amino-5-aminomethyl-2-methylpyrimidine <=> 4-Amino-5-hydroxymethyl-2-methylpyrimidine. 4-Amino-5-aminomethyl-2-methylpyrimidine + H2O <=> 4-Amino-5-hydroxymethyl-2-methylpyrimidine + Ammonia (R09993, EC 3.5.99.2). Catalysed by thiaminase (transcriptional activator TenA): I1A49_44140.
* Tryptamine <=> Indole-3-acetaldehyde. Tryptamine + H2O + Oxygen <=> Indole-3-acetaldehyde + Ammonia + Hydrogen peroxide (R02173, EC 1.4.3.4). Catalysed by monoamine oxidase: I1A49_08275.
* 3-Hydroxy-9,10-secoandrosta-1,3,5(10)-triene-9,17-dione <=> 3,4-Dihydroxy-9,10-secoandrosta-1,3,5(10)-triene-9,17-dione. 3-Hydroxy-9,10-secoandrosta-1,3,5(10)-triene-9,17-dione + Reduced FMN + Oxygen <=> 3,4-Dihydroxy-9,10-secoandrosta-1,3,5(10)-triene-9,17-dione + FMN + H2O (R09819, EC 1.14.14.12). Catalysed by 3-hydroxy-9,10-secoandrosta-1,3,5(10)-triene-9,17-dione monooxygenase: I1A49_44895; 3-hydroxy-9,10-secoandrosta-1,3,5(10)-triene-9,17-dione monooxygenase reductase component: I1A49_02685.
* 3,4-Dihydroxy-9,10-secoandrosta-1,3,5(10)-triene-9,17-dione <=> 3-Hydroxy-5,9,17-trioxo-4,5:9,10-disecoandrosta-1(10),2-dien-4-oate. 3,4-Dihydroxy-9,10-secoandrosta-1,3,5(10)-triene-9,17-dione + Oxygen <=> 3-Hydroxy-5,9,17-trioxo-4,5:9,10-disecoandrosta-1(10),2-dien-4-oate (R04597, EC 1.13.11.25). Catalysed by 3,4-dihydroxy-9,10-secoandrosta-1,3,5(10)-triene-9,17-dione 4,5-dioxygenase: I1A49_45975.
* 3-Hydroxy-5,9,17-trioxo-4,5:9,10-disecoandrosta-1(10),2-dien-4-oate <=> 3-[(3aS,4S,7aS)-7a-Methyl-1,5-dioxo-octahydro-1H-inden-4-yl]propanoate. 3-Hydroxy-5,9,17-trioxo-4,5:9,10-disecoandrosta-1(10),2-dien-4-oate + H2O <=> 3-[(3aS,4S,7aS)-7a-Methyl-1,5-dioxo-octahydro-1H-inden-4-yl]propanoate + (2Z,4Z)-2-Hydroxyhexa-2,4-dienoate (R09883, EC 3.7.1.17). Catalysed by 4,5:9,10-diseco-3-hydroxy-5,9,17-trioxoandrosta-1(10),2-diene-4-oate hydrolase: I1A49_08330, I1A49_09545.
* 3-[(3aS,4S,7aS)-7a-Methyl-1,5-dioxo-octahydro-1H-inden-4-yl]propanoate <=> 3-[(3aS,4S,7aS)-7a-Methyl-1,5-dioxo-octahydro-1H-inden-4-yl]propanoyl-CoA. ATP + 3-[(3aS,4S,7aS)-7a-Methyl-1,5-dioxo-octahydro-1H-inden-4-yl]propanoate + CoA <=> AMP + Diphosphate + 3-[(3aS,4S,7aS)-7a-Methyl-1,5-dioxo-octahydro-1H-inden-4-yl]propanoyl-CoA (R10769, EC 6.2.1.41). Catalysed by HIP---CoA ligase: I1A49_26910.
* Thymine <=> Thymidine. Thymidine + Orthophosphate <=> Thymine + 2-Deoxy-D-ribose 1-phosphate (R01570, EC 2.4.2.4). Catalysed by thymidine phosphorylase: I1A49_20110.
* Thymidine <=> dTMP. ATP + Thymidine <=> ADP + dTMP (R01567, EC 2.7.1.21). Catalysed by thymidine kinase: I1A49_32490.
* dTTP <=> dTMP. dTTP + H2O <=> dTMP + Diphosphate (R11323, EC 3.6.1.-). Catalysed by nucleoside triphosphate pyrophosphatase: maf.
* Thymidine <=> dTMP. dTMP + H2O <=> Thymidine + Orthophosphate (R01569, EC 3.1.3.5). Catalysed by 5'-nucleotidase: I1A49_21475; 5'-nucleotidase: I1A49_18645.
* 7,8-Diaminononanoate <=> 8-Amino-7-(carboxyamino)nonanoate. 7,8-Diaminononanoate + CO2 <=> 8-Amino-7-(carboxyamino)nonanoate (R12933, EC 6.3.3.3). Catalysed by dethiobiotin synthetase: bioD.
* 3-Hydroxypimeloyl-CoA <=> 3-Oxopimeloyl-CoA. 3-Hydroxypimeloyl-CoA + NAD+ <=> 3-Oxopimeloyl-CoA + NADH + H+ (R05305, EC 1.1.1.35). Catalysed by 3-hydroxyacyl-CoA dehydrogenase / enoyl-CoA hydratase / 3-hydroxybutyryl-CoA epimerase: I1A49_35415.

The pathway described above: Metabolic pathways - Streptomyces malaysiensis HNM0141
KEGG pathway ssoi01100
